Pyruvate metabolism in Prevotella amnii DSM 23384 JCM 14753
Subsystem of AGORA2 Prevotella amnii DSM 23384 JCM 14753, a genome-scale metabolic model of Prevotella amnii DSM 23384 JCM 14753, version 2.01. It holds 5 reactions and 5 genes.
Reactions are grouped by the subsystem they have in other AGORA2 strains.

reaction | equation | compartment | EC | gene rule | PMID
ACKr: acetate kinase | Acetate + ATP ⇌ Acetyl phosphate + ADP | cytoplasm | 2.7.2.1 | F596_RS0107025 | -
PTAr: phosphotransacetylase | Acetyl-CoA + phosphate ⇌ Acetyl phosphate + CoA | cytoplasm | 2.3.1.8 | F596_RS0107020 | -
GLYOX: Hydroxyacylglutathione Hydrolase | H2O + (R)-S-lactoylglutathionate(1-) → Reduced glutathione + H+ + D-lactate | cytoplasm | 3.1.2.6 | F596_RS0101420 | -
ME2: Malic Enzyme (NADP) | L-malate + NADP+ → CO2 + NADPH + Pyruvate | cytoplasm | 1.1.1.40 | F596_RS0106075 | -
POR4: Pyruvate-flavodoxin oxidoreductase (EC 1.2.7.-) | Acetyl-CoA + CO2 + Reduced ferredoxin ⇌ CoA + Oxidized ferredoxin + H+ + Pyruvate | cytoplasm | 1.2.7.1 | F596_RS0103785 | -